One subsystem of C_scindens_ATCC35704 (cumbof/muODE), a genome-scale metabolic model of an organism or community that the file does not name: 6 reactions and 3 genes.

- Acetyl-CoA + carboxybiotin → Malonyl-CoA + BIOT in the cytosol. Acetyl-CoA carbon-dioxide ligase (EC 2.1.3.15), encoded by CP036170_1_584.
- ATP + BIOT → PPi + Biotinyl-5-AMP in the cytosol. Biotin:CoA ligase (AMP-forming) (EC 6.3.4.15), encoded by CP036170_1_863. KEGG R01074; MetaNetX MNXR96208.
- Biotinyl-5-AMP + Apo-[carboxylase] → H+ + AMP + Holo-[carboxylase] in the cytosol. Biotinyl-5'-AMP:apo-[carboxylase] ligase (AMP-forming) (EC 6.3.4.15), encoded by CP036170_1_863. KEGG R05145; MetaNetX MNXR109352.
- ATP + H2CO3 + Holo-[carboxylase] → Phosphate + H+ + ADP + Carboxybiotin-carboxyl-carrier protein in the cytosol. biotin-carboxyl-carrier-protein:carbon-dioxide ligase (ADP-forming) (EC 6.3.4.14), encoded by CP036170_1_585. KEGG R04385; MetaNetX MNXR96330.
- Acetyl-CoA + Carboxybiotin-carboxyl-carrier protein → Malonyl-CoA + Holo-[carboxylase] in the cytosol. Acetyl-CoA:carbon-dioxide ligase (ADP-forming) (EC 2.1.3.15), encoded by CP036170_1_584. KEGG R04386; MetaNetX MNXR95220.
- ATP + BIOT + Apo-[acetyl-CoA carboxylase] → PPi + H+ + AMP + Holo-[acetyl-CoA carboxylase] in the cytosol. Biotin:apo-[acetyl-CoA:carbondioxide ligase (ADP-forming)] ligase (AMP-forming) (EC 6.3.4.15), encoded by CP036170_1_863. KEGG R04562; MetaNetX MNXR108967.

Subsystem: biotin-carboxyl carrier protein assembly